Nostoc-punctiforme (paromita98/RECONSTRUCTION-OF-GENOME-SCALE-METABOLIC-MODEL): beta-alanine degradation II
Organism: Nostoc punctiforme
5 reactions.

1. 3-Oxopropanoate:NAD+ oxidoreductase (decarboxylating, CoA-acetylating) (rxn00501_c0), EC 1.2.1.18
   NAD + CoA + 3-Oxopropanoate → CO2 + NADH + Acetyl-CoA  (cytosol)
   KEGG R00705; MetaNetX MNXR101665

2. 3-Oxopropanoate:NADP+ oxidoreductase (decarboxylating, CoA-acetylating) (rxn00502_c0), EC 1.2.1.18
   NADP + CoA + 3-Oxopropanoate → CO2 + NADPH + Acetyl-CoA  (cytosol)
   KEGG R00706; MetaNetX MNXR106650

3. 3-oxopropanoate:NADP+ oxidoreductase (CoA-malonylating) (rxn00532_c0), EC 1.2.1.18
   NADP + CoA + 3-Oxopropanoate ⇌ H+ + NADPH + Malonyl-CoA  (cytosol)
   KEGG R00740; MetaNetX MNXR106663

4. L-Alanine:3-oxopropanoate aminotransferase (rxn00656_c0), EC 2.6.1.18
   L-Alanine + 3-Oxopropanoate ⇌ Pyruvate + beta-Alanine  (cytosol)
   KEGG R00907; MetaNetX MNXR95865

5. L-Alanine:3-oxopropanoate aminotransferase (rxn02925_c0), EC 2.6.1.18
   L-Alanine + 3-Oxo-2-methylpropanoate ⇌ Pyruvate + L-3-Amino-isobutyrate  (cytosol)